Path2Models BMID000000141914: One carbon pool by folate
Organism: Brucella melitensis biotype 2 (strain ATCC 23457)
28 reactions and 22 genes.
The model assigns no subsystems; reactions are grouped by the KEGG pathway of their KEGG reaction, so a group may be only a fragment of its pathway. Arrows are two-way because the pipeline did not curate directions.

reaction | equation | compartment | EC | gene rule | PMID
MNXR5095_i: 5,10-Methylenetetrahydrofolate:dUMP C-methyltransferase | (6R)-5,10-methylenetetrahydrofolate + dUMP ⇌ dTMP + dihydrofolate(2-) | intracellular | 2.1.1.45 | BMEA_A1446 or MetaCyc_GJOX_1405_MONOMER | -
MNXR14705_i: 5,6,7,8-tetrahydrofolate:NAD+ oxidoreductase | H(+) + NADH(2-) + dihydrofolate(2-) ⇌ (6S)-5,6,7,8-tetrahydrofolate + NAD(+) | intracellular | 1.5.1.3 | BMEA_A1445 | -
MNXR14999_i: dihydrofolate:NAD+ oxidoreductase | H(+) + NADH(2-) + folate ⇌ dihydrofolate(2-) + NAD(+) | intracellular | 1.5.1.3 | BMEA_A1445 | -
MNXR1561_i: 5,6,7,8-tetrahydrofolate:NADP+ oxidoreductase | H(+) + dihydrofolate(2-) + NADPH ⇌ NADP(+) + (6S)-5,6,7,8-tetrahydrofolate | intracellular | 1.5.1.3 | BMEA_A1445 or MetaCyc_GJOX_1404_MONOMER | -
MNXR2269_i: dihydrofolate:NADP+ oxidoreductase | H(+) + NADPH + folate ⇌ dihydrofolate(2-) + NADP(+) | intracellular | 1.5.1.3 | BMEA_A1445 | -
MNXR3645_i: 5-methyltetrahydrofolate:NADP+ oxidoreductase | H(+) + (6R)-5,10-methylenetetrahydrofolate + NADPH ⇌ 5-methyltetrahydrofolate(2-) + NADP(+) | intracellular | 1.5.1.20, 1.7.99.5 | BMEA_A1500 | -
MNXR3495_i: 5-Methyltetrahydrofolate:L-homocysteine S-methyltransferase | L-methionine zwitterion + (6S)-5,6,7,8-tetrahydrofolate ⇌ homocysteine zwitterion + 5-methyltetrahydrofolate(2-) | intracellular | 2.1.1.13, 2.1.1.14 | BMEA_A0196 or MetaCyc_GJOX_187_MONOMER | -
MNXR3644_i: 5-methyltetrahydrofolate:NAD+ oxidoreductase | H(+) + NADH(2-) + (6R)-5,10-methylenetetrahydrofolate ⇌ 5-methyltetrahydrofolate(2-) + NAD(+) | intracellular | 1.5.1.20 | BMEA_A1500 or MetaCyc_GJOX_1459_MONOMER | -
MNXR8683_i: 5-methyltetrahydrofolate:ferredoxin oxidoreductase | 2 H(+) + 2 reduced ferredoxin + (6R)-5,10-methylenetetrahydrofolate ⇌ 2 oxidized ferredoxin + 5-methyltetrahydrofolate(2-) | intracellular | 1.5.7.1 | BMEA_A1500 | -
MNXR15078_i: Trimethylsulfonium:tetrahydrofolate N-methyltransferase | H(+) + 5-methyltetrahydrofolate(2-) + dimethyl sulfide ⇌ trimethylsulfonium + (6S)-5,6,7,8-tetrahydrofolate | intracellular | 2.1.1.19 | - | -
MNXR2551_i: 10-Formyltetrahydrofolate:5'-phosphoribosylglycinamide formyltransferase | H(+) + N(2)-formyl-N(1)-(5-phospho-D-ribosyl)glycinamide(2-) + (6S)-5,6,7,8-tetrahydrofolate ⇌ 10-formyltetrahydrofolate(2-) + N(1)-(5-phospho-D-ribosyl)glycinamide(1-) | intracellular | 2.1.2.2 | BMEA_A0747 or BMEA_A1866 or MetaCyc_GJOX_719_MONOMER | -
MNXR588_i: 10-Formyltetrahydrofolate:5'-phosphoribosyl-5-amino-4-imidazolecarboxamide formyltransferase | 10-formyltetrahydrofolate(2-) + 5-amino-1-(5-phospho-D-ribosyl)imidazole-4-carboxamide(2-) ⇌ 5-formamido-1-(5-phospho-D-ribosyl)imidazole-4-carboxamide(2-) + (6S)-5,6,7,8-tetrahydrofolate | intracellular | 2.1.2.3 | BMEA_A1866 or BMEA_A0747 | -
MNXR2619_i: 5,10-Methylenetetrahydrofolate:glycine hydroxymethyltransferase | (6R)-5,10-methylenetetrahydrofolate + H2O + glycine ⇌ L-serine + (6S)-5,6,7,8-tetrahydrofolate | intracellular | 2.1.2.1 | BMEA_A0804 or BMEA_B0703 or MetaCyc_GJOX_776_MONOMER | -
MNXR55550_i: S-aminomethyldihydrolipoylprotein:(6S)-tetrahydrofolate aminomethyltransferase (ammonia-forming) | NH4(+) + dihydrolipoylprotein + (6R)-5,10-methylenetetrahydrofolate ⇌ (6S)-5,6,7,8-tetrahydrofolate + S(8)-aminomethyldihydrolipoylprotein | intracellular | 2.1.2.10 | BMEA_B0703 or BMEA_A0804 | -
MNXR2317_i: 10-Formyltetrahydrofolate amidohydrolase | H2O + 10-formyltetrahydrofolate(2-) ⇌ H(+) + formate + (6S)-5,6,7,8-tetrahydrofolate | intracellular | 3.5.1.10 | BMEA_B0891 or MetaCyc_GJOX_3049_MONOMER | -
MNXR2319_i: Formate:tetrahydrofolate ligase (ADP-forming) | ATP + formate + (6S)-5,6,7,8-tetrahydrofolate ⇌ 10-formyltetrahydrofolate(2-) + ADP + phosphate | intracellular | 3.5.4.9, 6.3.4.3 | BMEA_A0747 or BMEA_A1866 or MetaCyc_GJOX_2920_MONOMER | -
MNXR3641_i: 5,10-Methenyltetrahydrofolate 5-hydrolase (decyclizing) | H2O + (6R)-5,10-methenyltetrahydrofolate ⇌ H(+) + 10-formyltetrahydrofolate(2-) | intracellular | 3.5.4.9, 6.3.4.3 | BMEA_B0759 or MetaCyc_GJOX_2920_MONOMER | -
MNXR55425_i: 10-Formyltetrahydrofolate:L-methionyl-tRNA N-formyltransferase | (6S)-5,6,7,8-tetrahydrofolate + N-formylmethionyl-tRNA(fMet) ⇌ 10-formyltetrahydrofolate(2-) + Met-tRNA(Met) | intracellular | 2.1.2.9 | BMEA_B1019 | -
MNXR15637_i: R04326 | H2O + N(1)-(5-phospho-D-ribosyl)glycinamide(1-) + (6R)-5,10-methenyltetrahydrofolate ⇌ 2 H(+) + N(2)-formyl-N(1)-(5-phospho-D-ribosyl)glycinamide(2-) + (6S)-5,6,7,8-tetrahydrofolate | intracellular | 2.1.2.2 | BMEA_A0747 | -
MNXR14706_i: 5,6,7,8-tetrahydrofolate:NAD+ oxidoreductase | 2 H(+) + 2 NADH(2-) + folate ⇌ (6S)-5,6,7,8-tetrahydrofolate + 2 NAD(+) | intracellular | 1.5.1.3 | BMEA_A1445 | -
MNXR3643_i: 5,10-methylenetetrahydrofolate:NAD+ oxidoreductase | (6R)-5,10-methylenetetrahydrofolate + NAD(+) ⇌ NADH(2-) + (6R)-5,10-methenyltetrahydrofolate | intracellular | 1.5.1.15, 1.5.1.5 | BMEA_B0759 or MetaCyc_GJOX_2920_MONOMER | -
MNXR3642_i: 5,10-methylenetetrahydrofolate:NADP+ oxidoreductase | (6R)-5,10-methylenetetrahydrofolate + NADP(+) ⇌ (6R)-5,10-methenyltetrahydrofolate + NADPH | intracellular | 1.5.1.5 | BMEA_B0759 or MetaCyc_GJOX_2920_MONOMER | -
MNXR55443_i: 5-Formyltetrahydrofolate cyclo-ligase (ADP-forming) | H(+) + ATP + 5-Formyltetrahydrofolate ⇌ H(+) + (6R)-5,10-methenyltetrahydrofolate + ADP + phosphate | intracellular | 6.3.3.2 | BMEA_A1775 | -
MNXR55428_i: S-Aminomethyldihydrolipoylprotein:(6S)-tetrahydrofolate aminomethyltransferase (ammonia-forming) | H2O + (6R)-5,10-methenyltetrahydrofolate ⇌ H(+) + 5-Formyltetrahydrofolate | intracellular | 2.1.2.10 | BMEA_B0703 | -
MNXR14707_i: 5,6,7,8-tetrahydrofolate:NADP+ oxidoreductase | 2 H(+) + 2 NADPH + folate ⇌ 2 NADP(+) + (6S)-5,6,7,8-tetrahydrofolate | intracellular | 1.5.1.3 | BMEA_A1445 | -
MNXR32839_i: 5-Formiminotetrahydrofolate:L-glutamate N-formiminotransferase | L-glutamate + 5-formimidoyltetrahydrofolate(2-) ⇌ N-formimidoyl-L-glutamate(1-) + (6S)-5,6,7,8-tetrahydrofolate | intracellular | 2.1.2.5, 4.3.1.4 | BMEA_B0915 | -
MNXR14750_i: 5,10-Methylenetetrahydrofolate:D-alanine 2-hydroxymethyltransferase | D-alanine zwitterion + (6R)-5,10-methylenetetrahydrofolate + H2O ⇌ 2-methylserine zwitterion + (6S)-5,6,7,8-tetrahydrofolate | intracellular | 2.1.2.7 | BMEA_A0804 or BMEA_B0703 | -
MNXR6198_i: 5-Formiminotetrahydrofolate:glycine N-formiminotransferase | glycine + 5-formimidoyltetrahydrofolate(2-) ⇌ N-formimidoylglycine zwitterion + (6S)-5,6,7,8-tetrahydrofolate | intracellular | 2.1.2.4 | MetaCyc_GJOX_2259_MONOMER | -

Genes: BMEA_A0747, BMEA_A1866, MetaCyc_GJOX_719_MONOMER, BMEA_A1446, MetaCyc_GJOX_1405_MONOMER, BMEA_A0804, BMEA_B0703, MetaCyc_GJOX_776_MONOMER, BMEA_A0196, MetaCyc_GJOX_187_MONOMER, BMEA_B0891, MetaCyc_GJOX_3049_MONOMER, BMEA_A1445, MetaCyc_GJOX_1404_MONOMER, BMEA_A1500, MetaCyc_GJOX_1459_MONOMER, BMEA_B0759, MetaCyc_GJOX_2920_MONOMER, BMEA_A1775, BMEA_B1019, BMEA_B0915, MetaCyc_GJOX_2259_MONOMER